flavin biosynthesis I (bacteria and plants) in Thalassiosira pseudonana
Subsystem of 16bestgem Thalassiosira pseudonana, a genome-scale metabolic model of Thalassiosira pseudonana. It holds 9 reactions and 15 genes.

- D-ribulose 5-phosphate -> H+ + formate + 1-deoxy-L-glycero-tetrulose 4-phosphate in the cytosol. 3,4-Dihydroxy-2-butanone 4-phosphate synthase, encoded by (THAPSDRAFT_34266) or (THAPSDRAFT_28100) or (THAPSDRAFT_269763) or (THAPSDRAFT_8679) or (THAPSDRAFT_33619) or (THAPSDRAFT_5532).
- 5-amino-6-(D-ribitylamino)uracil + 1-deoxy-L-glycero-tetrulose 4-phosphate -> H+ + 6,7-dimethyl-8-(1-D-ribityl)lumazine + phosphate + 2 H2O in the cytosol. 6,7-Dimethyl-8-(1-D-ribityl)lumazine:6,7-dimethyl-8-(1-D-ribityl), encoded by THAPSDRAFT_19311.
- 2 6,7-dimethyl-8-(1-D-ribityl)lumazine + H+ -> 5-amino-6-(D-ribitylamino)uracil + riboflavin in the cytosol. 6,7-Dimethyl-8-(1-D-ribityl)lumazine:6,7-dimethyl-8-(1-D-ribityl), encoded by (THAPSDRAFT_19311) or (THAPSDRAFT_32510).
- ATP + riboflavin -> FMN + ADP + H+ in the cytosol. riboflavin kinase/FAD synthetase, encoded by (THAPSDRAFT_5175) or (THAPSDRAFT_269490 and THAPSDRAFT_5175) or (THAPSDRAFT_24082) or (THAPSDRAFT_269490).
- FMN + ATP + H+ <-> FAD + diphosphate in the cytosol. riboflavin kinase/FAD synthetase, encoded by (THAPSDRAFT_31599) or (THAPSDRAFT_269490 and THAPSDRAFT_5175) or (THAPSDRAFT_5175).
- 4 H2O + GTP -> 3 H+ + 2 phosphate + 2,5-diamino-6-(5-phospho-D-ribosylamino)pyrimidin-4(3H)-one + formate in the cytosol. 3,4-Dihydroxy-2-butanone, synthase, encoded by (THAPSDRAFT_269763) or (THAPSDRAFT_33619) or (THAPSDRAFT_28100) or (THAPSDRAFT_34266) or (THAPSDRAFT_8679) or (THAPSDRAFT_5532) or (THAPSDRAFT_268695).
- H+ + H2O + 2,5-diamino-6-(5-phospho-D-ribosylamino)pyrimidin-4(3H)-one -> 5-amino-6-(5-phospho-D-ribosylamino)uracil + ammonium in the cytosol. 2,5-Diamino-6-hydroxy-4-(5-phosphoribosylamino)-pyrimidine, encoded by (THAPSDRAFT_8679) or (THAPSDRAFT_269763) or (THAPSDRAFT_5532) or (THAPSDRAFT_21141).
- 5-amino-6-(5-phospho-D-ribosylamino)uracil + NADPH + H+ -> 5-amino-6-(5-phospho-D-ribitylamino)uracil + NADP+ in the cytosol. 5-amino-6-(5-phosphoribitylamino)uracil:NADP+ 1'-oxidoreductase, encoded by (THAPSDRAFT_8679) or (THAPSDRAFT_269763) or (THAPSDRAFT_5532) or (THAPSDRAFT_21141).
- 5-amino-6-(5-phospho-D-ribitylamino)uracil + H2O -> 5-amino-6-(D-ribitylamino)uracil + phosphate in the cytosol. pyrimidine phosphatase, encoded by THAPSDRAFT_11739.